One subsystem of CP045349 (sDiegoMart/coralme), a genome-scale metabolic model of an organism or community that the file does not name: 5 reactions and 5 genes.
The model file names no subsystems; reactions are grouped by the subsystem or pathway that their identifiers have in BiGG, VMH, KEGG or MetaCyc, so a group may be only a fragment of its pathway.

- H+ + NADPH + Precorrin 6A => NADP+ + Precorrin 6B in the cytosol. Precorrin-6A reductase (EC 1.3.1.54, 1.3.1.106), encoded by G_PA14_26460 [FIV02_24425]. Rhea 23408, 23409; KEGG R05150; MetaNetX MNXR138688.
- 2 S-Adenosyl-L-methionine + Precorrin 6B => 2 H+ + CO2 + 2 S-Adenosyl-L-homocysteine + Precorrin 8 in the cytosol. Precorrin-6Y C5,15-methyltransferase (decarboxylating) (EC 2.1.1.132), encoded by G_PA14_26480 [FIV02_24430]. Rhea 17477, 17478; KEGG R05149; MetaNetX MNXR109355.
- S-Adenosyl-L-methionine + Precorrin 4 => H+ + S-Adenosyl-L-homocysteine + Precorrin 5 in the cytosol. Precorrin-4 C11-methyltransferase (EC 2.1.1.133, 2.1.1.271), encoded by G_PA14_25920 [FIV02_24540]. Rhea 22012, 22013; KEGG R05181; MetaNetX MNXR138686.
- S-Adenosyl-L-methionine + Dihydrosirohydrochlorin => H+ + S-Adenosyl-L-homocysteine + Precorrin 3 A in the cytosol. Precorrin-2 C20-methyltransferase (EC 2.1.1.130, 2.1.1.151), encoded by G_PA14_26510 [FIV02_24445]. Rhea 16841, 16842; KEGG R03948; MetaNetX MNXR102394.
- ATP + H+ + Cob(I)yrinate a,c diamide => Inorganic triphosphate + Adenosyl cobyrinate diamide in the cytosol. Cob(I)yrinic acid a,c-diamide adenosyltransferase (EC 2.5.1.17), encoded by G_PA14_47790 [FIV02_09010]. MetaNetX MNXR96982.

Genes: G_PA14_26480, G_PA14_26460, G_PA14_25920, G_PA14_26510, G_PA14_47790

Subsystem: Porphyrin and chlorophyll metabolism